One subsystem of output_orthofinder_from_CFT073 (PaulineGHG/aucomana), a genome-scale metabolic model of an organism or community that the file does not name: 5 reactions and 5 genes.

1. Pyridoxamine kinase
   ATP + pyridoxine => H+ + ADP + pyridoxine 5'-phosphate  (cytosol)
   Genes: (EC042_1805) or (EC042_2627)

2. Pyridoxamine 5'-phosphate oxidase
   dioxygen + pyridoxine 5'-phosphate => hydrogen peroxide + pyridoxal 5'-phosphate  (cytosol)
   Genes: EC042_1807

3. Amidophosphoribosyltransferase
   5-phospho-β-D-ribosylamine + L-glutamate + diphosphate <=> 5-phospho-α-D-ribose 1-diphosphate + L-glutamine + H2O  (cytosol)
   Genes: EC042_2553

4. Pyridoxamine kinase
   pyridoxal + ATP => pyridoxal 5'-phosphate + H+ + ADP  (cytosol)
   Genes: (EC042_1805) or (EC042_2627)

5. Phosphomethylpyrimidine kinase
   4-amino-2-methyl-5-(phosphooxymethyl)pyrimidine + ATP => 4-amino-2-methyl-5-(diphosphooxymethyl)pyrimidine + ADP  (cytosol)
   Genes: EC042_2335

Subsystem: 4-amino-2-methyl-5-diphosphomethylpyrimidine biosynthesis II